One subsystem of Lactobacillus plantarum strain RI-113 (Tjmoutinho/Lactobacillus), a genome-scale metabolic model of Lactiplantibacillus plantarum: 6 reactions and 5 genes.
The model file names no subsystems; reactions are grouped by the subsystem or pathway that their identifiers have in BiGG, VMH, KEGG or MetaCyc, so a group may be only a fragment of its pathway.

- H2O + Taurochenodeoxycholate ⇌ Taurine + Chenodiol in the cytosol. chenodeoxycholoyltaurine amidohydrolase (EC 3.5.1.24, 3.5.1.74), encoded by 1590_._384_._peg_._903.
- H2O + Taurocholate ⇌ Taurine + Cholate in the cytosol. Taurocholate amidohydrolase (EC 3.5.1.24), encoded by 1590_._384_._peg_._903.
- H2O + Glycocholate ⇌ Glycine + Cholate in the cytosol. Glycocholate amidohydrolase (EC 3.5.1.24), encoded by 1590_._384_._peg_._903.
- H2O + Glycochenodeoxycholate ⇌ Glycine + Chenodiol in the cytosol. Glycochenodeoxycholate amidohydrolase (EC 3.5.1.24), encoded by 1590_._384_._peg_._903.
- Propionyl-CoA + Choloyl-CoA ⇌ CoA + 3alpha,7alpha,12alpha-Trihydroxy-5beta-24-oxocholestanoyl-CoA in the cytosol. 3alpha,7alpha,12alpha-trihydroxy-5beta-cholanoyl-CoA:propanoyl-CoA C-acyltransferase (EC 2.3.1.176), encoded by 1590_._384_._peg_._2350 or 1590_._384_._peg_._247 or 1590_._384_._peg_._332 or 1590_._384_._peg_._948.
- Propionyl-CoA + Chenodeoxycholoyl-CoA ⇌ CoA + 3alpha,7alpha-Dihydroxy-5beta-24-oxocholestanoyl-CoA in the cytosol. Propanoyl-CoA:acetyl-CoA C-acyltransferase (EC 2.3.1.176), encoded by 1590_._384_._peg_._2350 or 1590_._384_._peg_._247 or 1590_._384_._peg_._332 or 1590_._384_._peg_._948.

Subsystem: Primary bile acid biosynthesis